Peptide metabolism in Staphylococcus aureus M0780
Subsystem of AGORA2 Staphylococcus aureus M0780, a genome-scale metabolic model of Staphylococcus aureus M0780, version 2.01. It holds 18 reactions and 3 genes.

1. Hydrolysis of L-alanyl-L-aspartate, EC 3.4.11.23
   L-alanyl-L-aspartate + Water <=> L-alanine + L-aspartate  (cytosol)
   Genes: U3G_RS13260 or U3G_RS08135 or U3G_RS11015
   MetaNetX MNXR63966

2. Hydrolysis of L-alanyl-L-glutamine, EC 3.4.11.23
   L-alanyl-L-glutamine + Water <=> L-alanine + L-glutamine  (cytosol)
   Genes: U3G_RS13260 or U3G_RS08135 or U3G_RS11015
   MetaNetX MNXR63967

3. Hydrolysis of L-alanyl-L-glutamate, EC 3.4.11.23
   L-alanyl-L-glutamate + Water <=> L-alanine + L-glutamate  (cytosol)
   Genes: U3G_RS13260 or U3G_RS08135 or U3G_RS11015
   MetaNetX MNXR46338

4. Hydrolysis of L-alanylglycine, EC 3.4.11.23
   L-alanylglycine + Water <=> L-alanine + Glycine  (cytosol)
   Genes: U3G_RS13260 or U3G_RS08135 or U3G_RS11015
   MetaNetX MNXR63968

5. Hydrolysis of L-alanyl-L-histidine, EC 3.4.11.23
   L-alanyl-L-histidine + Water <=> L-alanine + L-histidine  (cytosol)
   Genes: U3G_RS13260 or U3G_RS08135 or U3G_RS11015
   MetaNetX MNXR63969

6. Hydrolysis of L-alanyl-L-leucine, EC 3.4.11.23
   L-alanyl-L-leucine + Water <=> L-alanine + L-leucine  (cytosol)
   Genes: U3G_RS13260 or U3G_RS08135 or U3G_RS11015
   MetaNetX MNXR14387

7. Hydrolysis of L-alanyl-L-threonine, EC 3.4.11.23
   L-alanyl-L-threonine + Water <=> L-alanine + L-threonine  (cytosol)
   Genes: U3G_RS13260 or U3G_RS08135 or U3G_RS11015
   MetaNetX MNXR80879

8. Hydrolysis of L-methionyl-L-alanine, EC 3.4.11.23
   Water + L-methionyl-L-alanine <=> L-alanine + L-methionine  (cytosol)
   Genes: U3G_RS13260 or U3G_RS08135 or U3G_RS11015
   MetaNetX MNXR80876

9. Hydrolysis of Glycyl-L-methionine, EC 3.4.11.23
   Glycyl-L-methionine + Water <=> Glycine + L-methionine  (cytosol)
   Genes: U3G_RS13260 or U3G_RS08135 or U3G_RS11015
   MetaNetX MNXR63965

10. Hydrolysis of Glycyl-L-asparagine, EC 3.4.11.23
   Glycyl-L-asparagine + Water <=> L-asparagine + Glycine  (cytosol)
   Genes: U3G_RS13260 or U3G_RS08135 or U3G_RS11015
   MetaNetX MNXR63971

11. Hydrolysis of Glycyl-L-aspartate, EC 3.4.11.23
   Glycyl-L-aspartate + Water <=> L-aspartate + Glycine  (cytosol)
   Genes: U3G_RS13260 or U3G_RS08135 or U3G_RS11015
   MetaNetX MNXR63975

12. Hydrolysis of Glycyl-L-glutamine, EC 3.4.11.23
   Glycyl-L-glutamine + Water <=> L-glutamine + Glycine  (cytosol)
   Genes: U3G_RS13260 or U3G_RS08135 or U3G_RS11015
   MetaNetX MNXR63972

13. Hydrolysis of Glycyl-L-glutamate, EC 3.4.11.23
   Glycyl-L-glutamate + Water <=> L-glutamate + Glycine  (cytosol)
   Genes: U3G_RS13260 or U3G_RS08135 or U3G_RS11015
   MetaNetX MNXR63973

14. Hydrolysis of Glycylleucine, EC 3.4.11.2
   Glycylleucine + Water <=> Glycine + L-leucine  (cytosol)
   Genes: U3G_RS13260 or U3G_RS08135 or U3G_RS11015
   MetaNetX MNXR100349

15. Hydrolysis of Glycylphenylalanine, EC 3.4.11.2
   Glycylphenylalanine + Water <=> Glycine + L-phenylalanine  (cytosol)
   Genes: U3G_RS13260 or U3G_RS08135 or U3G_RS11015
   MetaNetX MNXR100357

16. Hydrolysis of Prolylglycine, EC 3.4.13.18
   Glycylproline + Water <=> Glycine + L-proline  (cytosol)
   Genes: U3G_RS13260 or U3G_RS08135 or U3G_RS11015
   MetaNetX MNXR100360

17. Hydrolysis of Glycyl-L-tyrosine, EC 3.4.11.23
   Glycyl-L-tyrosine + Water <=> Glycine + L-tyrosine  (cytosol)
   Genes: U3G_RS13260 or U3G_RS08135 or U3G_RS11015
   MetaNetX MNXR29607

18. Gly-Cys aminopeptidase
   Gly-Cys + Water => L-cysteine + Glycine  (cytosol)
   Genes: U3G_RS13260 or U3G_RS08135 or U3G_RS11015
   MetaNetX MNXR29604

Genes: U3G_RS13260, U3G_RS08135, U3G_RS11015